Sterol biosynthesis in Saccharomyces cerevisiae
Subsystem of Lahtvee2016 - Automatically generated model for S. cerevisiae - ref2 (BioModels MODEL1511100019), a genome-scale metabolic model of Saccharomyces cerevisiae. It holds 30 reactions.

- ATP + (R)-mevalonate → ADP + (R)-5-phosphomevalonate in the cytosol. Mevalonate kinase (EC 2.7.1.36), no gene assigned.
- ATP + (R)-5-phosphomevalonate → ADP + (R)-5-diphosphomevalonate in the cytosol. Phosphomevalonate kinase (EC 2.7.4.2), no gene assigned.
- ATP + (R)-5-diphosphomevalonate → ADP + isopentenyl diphosphate + CO2 + phosphate in the cytosol. Diphosphomevalonate decarboxylase (EC 4.1.1.33), no gene assigned.
- isopentenyl diphosphate + dimethylallyl diphosphate → geranyl diphosphate + diphosphate in the cytosol. Dimethylallyltranstransferase (EC 2.5.1.1), no gene assigned.
- geranyl diphosphate + isopentenyl diphosphate → 2-trans,6-trans-farnesyl diphosphate + diphosphate in the cytosol. Geranyltranstransferase (EC 2.5.1.10), no gene assigned.
- 2 2-trans,6-trans-farnesyl diphosphate → presqualene diphosphate + diphosphate in the cytosol. Squalene synthetase (EC 2.5.1.21), no gene assigned.
- NADPH + presqualene diphosphate → NADP(+) + squalene + diphosphate in the cytosol. Squalene synthetase (EC 2.5.1.21), no gene assigned.
- 2 NADP(+) + coenzyme A + (R)-mevalonate ⇌ 2 NADPH + (S)-3-hydroxy-3-methylglutaryl-CoA in the cytosol. 3-hydroxy-3-methylglutaryl-coenzyme A reductase 1 (EC 1.1.1.34), no gene assigned.
- coenzyme A + (S)-3-hydroxy-3-methylglutaryl-CoA ⇌ acetyl-CoA + acetoacetyl-CoA + H2O in the cytosol. Hydroxymethylglutaryl-CoA synthase (EC 2.3.3.10), no gene assigned.
- NADPH + squalene + O2 → NADP(+) + (S)-2,3-epoxysqualene + H2O in the cytosol. Squalene monooxygenase (EC 1.14.13.132), no gene assigned.
- (S)-2,3-epoxysqualene → lanosterol in the cytosol. Lanosterol synthase (EC 5.4.99.7), no gene assigned.
- 3 NADPH + lanosterol + 3 O2 → 3 NADP(+) + 4,4-dimethylcholesta-8,14,24-trienol + formate + 4 H2O in the cytosol. Cytochrome P450 51 (EC 1.14.13.70), no gene assigned.
- NADPH + 4,4-dimethylcholesta-8,14,24-trienol → NADP(+) + 4,4-dimethylzymosterol in the cytosol. C-14 sterol reductase (EC 1.3.1.70), no gene assigned.
- 4,4-dimethylzymosterol + 3 O2 → intermediate methylzymosterol I in the cytosol. C-4 methylsterol oxidase (EC 1.14.13.72), no gene assigned.
- intermediate methylzymosterol I → CO2 + intermediate methylzymosterol II in the cytosol. Sterol-4-alpha-carboxylate 3-dehydrogenase, decarboxylating (EC 1.1.1.170), no gene assigned.
- NADPH + intermediate methylzymosterol II → NADP(+) + 4alpha-methylzymosterol in the cytosol. 3-keto-steroid reductase (EC 1.1.1.270), no gene assigned.
- 4alpha-methylzymosterol + 3 O2 → intermediate zymosterol I in the cytosol. C-4 methylsterol oxidase (EC 1.14.13.72), no gene assigned.
- intermediate zymosterol I → CO2 + intermediate zymosterol II in the cytosol. Sterol-4-alpha-carboxylate 3-dehydrogenase, decarboxylating (EC 1.1.1.170), no gene assigned.
- NADPH + intermediate zymosterol II → NADP(+) + zymosterol in the cytosol. 3-keto-steroid reductase (EC 1.1.1.270), no gene assigned.
- S-adenosyl-L-methionine + zymosterol → S-adenosyl-L-homocysteine + fecosterol in the cytosol. Sterol 24-C-methyltransferase (EC 2.1.1.41), no gene assigned.
- fecosterol → episterol in the cytosol. C-8 sterol isomerase (EC 5.-.-.-), no gene assigned.
- NADPH + episterol + O2 → NADP(+) + 2 H2O + 5,7,24(28)-ergostatrienol in the cytosol. C-5 sterol desaturase (EC 1.3.3.-), no gene assigned.
- NADPH + 5,7,24(28)-ergostatrienol → NADP(+) + ergosta-5,7,22,24(28)-tetraen-3beta-ol in the cytosol. Cytochrome P450 61 (EC 1.14.14.-), no gene assigned.
- NADPH + ergosta-5,7,22,24(28)-tetraen-3beta-ol → NADP(+) + ergosterol in the cytosol. Delta(24(24(1)))-sterol reductase (EC 1.3.1.71), no gene assigned.
- ergosterol + acyl CoAs → coenzyme A + ergosterol-ester in the cytosol. Sterol O-acyltransferase (EC 2.3.1.26), no gene assigned.
- H2O + ergosterol-ester → ergosterol + acyl acids in the cytosol. Sterol esterase (EC 3.1.1.13), no gene assigned.
- isopentenyl diphosphate ⇌ dimethylallyl diphosphate in the cytosol. Isopentenyl-diphosphate Delta-isomerase (EC 5.3.3.2), no gene assigned.
- (R)-mevalonate + CTP → (R)-5-phosphomevalonate + CDP in the cytosol. Mevalonate kinase (EC 2.7.1.36), no gene assigned.
- GTP + (R)-mevalonate → GDP + (R)-5-phosphomevalonate in the cytosol. Mevalonate kinase (EC 2.7.1.36), no gene assigned.
- (R)-mevalonate + UTP → (R)-5-phosphomevalonate + UDP in the cytosol. Mevalonate kinase (EC 2.7.1.36), no gene assigned.